reconA (resendislab/Modeling_Heterogeneity_Cancer_Metabolism_MICOM): Arginine and Proline Metabolism
Organism: Homo sapiens
3 reactions and 1 gene.

1. L-glutamate 5-semialdehyde dehydratase, reversible, mitochondrial (G5SADrm)
   L-glutamic 5-semialdehyde -> H+ + H2O + 1-pyrroline-5-carboxylate  (mitochondrion)
   Note: spontaneous reaction NCD

2. pyrroline-5-carboxylate reductase (m) (P5CRm), EC 1.5.1.2
   2 H+ + NADPH(4-) + 1-pyrroline-5-carboxylate -> NADP(3-) + L-proline  (mitochondrion)
   Genes: PYCR1

3. proline oxidase (NAD), mitochondrial (PRO1xm), EC 1.5.1.2, 1.5.99.8
   NAD(1-) + L-proline -> 2 H+ + NADH(2-) + 1-pyrroline-5-carboxylate  (mitochondrion)
   Evidence: PMID 10192398